A KEGG organism pathway
Organism: Sulfolobus acidocaldarius N8 (Prokaryotes > Archaea > Thermoproteota > Sulfolobus)
The steps and any description are KEGG's general ones. This genome's genes are matched to them by orthology.
Only part of this genome's gene assignments is listed here.

[Reactions]
  3-Chloro-2-methyldienelactone => 3-Chloro-2-methylmaleylacetate. 3-Chloro-2-methyldienelactone + H2O <=> 3-Chloro-2-methylmaleylacetate (R09220, EC 3.1.1.45). Catalysed by carboxymethylenebutenolidase: SacN8_08350.
  2-Chloro-5-methyl-cis-dienelactone => 2-Chloro-5-methylmaleylacetate. 2-Chloro-5-methyl-cis-dienelactone + H2O <=> 2-Chloro-5-methylmaleylacetate (R09222, EC 3.1.1.45). Catalysed by carboxymethylenebutenolidase: SacN8_08350.
  2-Chloro-5-methylmaleylacetate => 5-Methylmaleylacetate. 2-Chloro-5-methylmaleylacetate + NADH + H+ <=> 5-Methylmaleylacetate + NAD+ + Hydrochloric acid (R09223, EC 1.3.1.32). Catalysed by maleylacetate reductase: SacN8_05285.
  5-Methylmaleylacetate => 2-Methyl-3-oxoadipate. 5-Methylmaleylacetate + NADH + H+ <=> 2-Methyl-3-oxoadipate + NAD+ (R09224, EC 1.3.1.32). Catalysed by maleylacetate reductase: SacN8_05285.

Name of this pathway: Toluene degradation - Sulfolobus acidocaldarius N8
KEGG pathway sacn00623
Class: Metabolism > Xenobiotics biodegradation and metabolism
